Cardiolipin Biosynthesis CL(i-12:0/i-24:0/i-13:0/i-15:0) (SMP0054749, PW055657)

Organism: Homo sapiens
Category: Disease

Description:
Cardiolipin (CL) is an important component of the inner mitochondrial membrane where it constitutes about 20% of the total lipid composition. It is essential for the optimal function of numerous enzymes that are involved in mitochondrial energy metabolism. (Wikipedia) Cardiolipin biosynthesis occurs mainly in the mitochondria, but there also exists an alternative synthesis route for CDP-diacylglycerol that takes place in the endoplasmic reticulum. This second route may supplement this pathway. All membrane-localized enzymes are coloured dark green in the image. First, dihydroxyacetone phosphate (or glycerone phosphate) from glycolysis is used by the cytosolic enzyme glycerol-3-phosphate dehydrogenase [NAD(+)] to synthesize sn-glycerol 3-phosphate. Second, the mitochondrial outer membrane enzyme glycerol-3-phosphate acyltransferase esterifies an acyl-group to the sn-1 position of sn-glycerol 3-phosphate to form 1-acyl-sn-glycerol 3-phosphate (lysophosphatidic acid or LPA). Third, the enzyme 1-acyl-sn-glycerol-3-phosphate acyltransferase converts LPA into phosphatidic acid (PA or 1,2-diacyl-sn-glycerol 3-phosphate) by esterifying an acyl-group to the sn-2 position of the glycerol backbone. PA is then transferred to the inner mitochondrial membrane to continue cardiolipin synthesis. Fourth, magnesium-dependent phosphatidate cytidylyltransferase catalyzes the conversion of PA into CDP-diacylglycerol. Fifth, CDP-diacylglycerol--glycerol-3-phosphate 3-phosphatidyltransferase synthesizes phosphatidylglycerophosphate (PGP). Sixth, phosphatidylglycerophosphatase and protein-tyrosine phosphatase dephosphorylates PGP to form phosphatidylglycerol (PG). Last, cardiolipin synthase catalyzes the synthesis of cardiolipin by transferring a phosphatidyl group from a second CDP-diacylglycerol to PG. It requires a divalent metal cation cofactor. Newly synthesized cardiolipins undergo remodeling, a process carried out by the enzyme tafazzin. A mutated tafazzin gene disrupts this post-synthetic remodeling and causes Barth syndrome (BTHS), an X-linked human disease (PMID: 16973164). BTHS patients seem to lack acyl specificity and consequently, many potential cardiolipin species can exist (PMID: 16226238).

Reactions:
1. NADH + Dihydroxyacetone phosphate + Hydrogen Ion => NAD + Glycerol 3-phosphate; catalysed by Glycerol-3-phosphate dehydrogenase [NAD(+)], cytoplasmic (GPD1)
2. Isododecanoyl-CoA + Glycerol 3-phosphate => Coenzyme A + LPA(i-12:0/0:0); catalysed by Glycerol-3-phosphate acyltransferase 1, mitochondrial (GPAM)
3. LPA(i-12:0/0:0) + Isotetracosanoyl-CoA => Coenzyme A + PA(i-12:0/i-24:0); catalysed by 1-acyl-sn-glycerol-3-phosphate acyltransferase epsilon (AGPAT5)
4. PA(i-12:0/i-24:0) + Cytidine triphosphate => CDP-DG(i-12:0/i-24:0) + Pyrophosphate; catalysed by Phosphatidate cytidylyltransferase 2 (CDS2); EC 2.7.7.41
5. CDP-DG(i-12:0/i-24:0) + Glycerol 3-phosphate => Cytidine monophosphate + PGP(i-12:0/i-24:0); catalysed by CDP-diacylglycerol--glycerol-3-phosphate 3-phosphatidyltransferase, mitochondrial (PGS1); EC 2.7.8.5
6. Water + PGP(i-12:0/i-24:0) => PG(i-12:0/i-24:0) + Phosphate; catalysed by Phosphatidylglycerophosphatase and protein-tyrosine phosphatase 1 (PTPMT1)
7. PG(i-12:0/i-24:0) + CDP-DG(i-13:0/i-15:0) => Cytidine monophosphate + CL(i-12:0/i-24:0/i-13:0/i-15:0); catalysed by Cardiolipin synthase (CRLS1)

Linked pathways:
Glycolysis via Dihydroxyacetone phosphate

Proteins:
Phosphatidate cytidylyltransferase 2 (CDS2, O95674); Cardiolipin synthase (CRLS1, Q9UJA2); CDP-diacylglycerol--glycerol-3-phosphate 3-phosphatidyltransferase, mitochondrial (PGS1, Q32NB8); Glycerol-3-phosphate acyltransferase 1, mitochondrial (GPAM, Q9HCL2); Glycerol-3-phosphate dehydrogenase [NAD(+)], cytoplasmic (GPD1, P21695); Phosphatidylglycerophosphatase and protein-tyrosine phosphatase 1 (PTPMT1, Q8WUK0); 1-acyl-sn-glycerol-3-phosphate acyltransferase epsilon (AGPAT5, Q9NUQ2)

Metabolites:
CDP-DG(i-12:0/i-24:0); CDP-DG(i-13:0/i-15:0); CL(i-12:0/i-24:0/i-13:0/i-15:0); Coenzyme A; Cytidine monophosphate; Cytidine triphosphate; Dihydroxyacetone phosphate; Glycerol 3-phosphate; Hydrogen Ion; Isododecanoyl-CoA; Isotetracosanoyl-CoA; LPA(i-12:0/0:0); NAD; NADH; PA(i-12:0/i-24:0); PG(i-12:0/i-24:0); PGP(i-12:0/i-24:0); Phosphate; Pyrophosphate; Water

References:
PMID 16678169, PMID 21173190, PMID 22409430, PMID 18238778, PMID 16460752, PMID 24549054, PMID 7772607, PMID 14702039, PMID 17974005